One subsystem of Gut microbiome atlas model msp_1355, a genome-scale metabolic model of Ruminococcaceae bacterium UBA6353 (metagenomic species pangenome msp_1355): 11 reactions.
The model file names no subsystems; reactions are grouped by the subsystem or pathway that their identifiers have in BiGG, VMH, KEGG or MetaCyc, so a group may be only a fragment of its pathway.

1. Phosphoenolpyruvate:D-erythrose-4-phosphate, EC 2.5.1.54, 4.1.2.15
   H2O + Phosphoenolpyruvate + D-Erythrose4-phosphate => Phosphate + H+ + DAHP  (cytosol)

2. 2-Dehydro-3-deoxy-D-arabino-heptonate 7-phosphate phosphate-lyase, EC 4.2.3.4, 4.6.1.3
   DAHP => Phosphate + H+ + 5-Dehydroquinate  (cytosol)

3. 3-Dehydroquinate hydro-lyase, EC 4.2.1.10
   5-Dehydroquinate => H2O + 3-Dehydroshikimate  (cytosol)

4. 3-Dehydroshikimate hydro-lyase, EC 4.2.1.-
   3-Dehydroshikimate => H2O + Protocatechuate  (cytosol)

5. Shikimate:NADP+ 5-oxidoreductase, EC 1.1.1.25, 1.1.1.282
   NADP + Shikimate <=> NADPH + H+ + 3-Dehydroshikimate  (cytosol)

6. ATP:shikimate 3-phosphotransferase, EC 2.7.1.71
   ATP + Shikimate => ADP + 3-phosphoshikimate  (cytosol)

7. Phosphoenolpyruvate:3-phosphoshikimate, EC 2.5.1.19
   Phosphoenolpyruvate + 3-phosphoshikimate <=> Phosphate + H+ + 5-O--1-Carboxyvinyl-3-phosphoshikimate  (cytosol)

8. 5-O-(1-Carboxyvinyl)-3-phosphoshikimate phosphate-lyase, EC 4.2.3.5
   5-O--1-Carboxyvinyl-3-phosphoshikimate => Phosphate + H+ + Chorismate  (cytosol)

9. Chorismate pyruvate-lyase (amino-accepting), EC 4.1.3.27
   NH3 + Chorismate => H2O + Pyruvate + H+ + Anthranilate  (cytosol)

10. Chorismate pyruvate-lyase (amino-accepting), EC 4.1.3.27
   L-Glutamine + Chorismate => Pyruvate + L-Glutamate + H+ + Anthranilate  (cytosol)

11. Chorismate pyruvatemutase, EC 5.4.99.5
   Chorismate => Prephenate  (cytosol)

Subsystem: Phenylalanine, tyrosine and tryptophan biosynthesis